Microbial metabolism in diverse environments - Mesorhizobium mediterraneum (part 1 of 3)
KEGG pathway mmei01120
Organism: Mesorhizobium mediterraneum (Prokaryotes > Bacteria > Alphaproteobacteria > Mesorhizobium)
Projected from a reference pathway through KEGG orthologs, so not all of it need apply to this organism.
Class: Pathway map

## Reductive pentose phosphate cycle (Calvin cycle) (module M00165, complete in this genome)
(1) CO2 + D-Ribulose 1,5-bisphosphate <=> 3-Phospho-D-glycerate. D-Ribulose 1,5-bisphosphate + CO2 + H2O <=> 2 3-Phospho-D-glycerate (R00024, EC 4.1.1.39). Catalysed by ribulose-bisphosphate carboxylase large chain: LRP31_13885; ribulose-bisphosphate carboxylase small chain: LRP31_13880.
(2) 3-Phospho-D-glycerate <=> 3-Phospho-D-glyceroyl phosphate. ATP + 3-Phospho-D-glycerate <=> ADP + 3-Phospho-D-glyceroyl phosphate (R01512, EC 2.7.2.3). Catalysed by phosphoglycerate kinase: LRP31_06610.
(3) 3-Phospho-D-glyceroyl phosphate <=> D-Glyceraldehyde 3-phosphate. D-Glyceraldehyde 3-phosphate + Orthophosphate + NAD+ <=> 3-Phospho-D-glyceroyl phosphate + NADH + H+ (R01061, EC 1.2.1.12). Catalysed by glyceraldehyde 3-phosphate dehydrogenase (phosphorylating): gap (LRP31_06620).
(4) D-Glyceraldehyde 3-phosphate <=> Glycerone phosphate (R01015, EC 5.3.1.1). Catalysed by triosephosphate isomerase (TIM): tpiA (LRP31_20425).
(5) D-Glyceraldehyde 3-phosphate + Glycerone phosphate <=> D-Fructose 1,6-bisphosphate. D-Fructose 1,6-bisphosphate <=> Glycerone phosphate + D-Glyceraldehyde 3-phosphate (R01068, EC 4.1.2.13). Catalysed by fructose-bisphosphate aldolase, class I: LRP31_06605; fructose-bisphosphate aldolase, class II: fba (LRP31_13890), fba (LRP31_30050).
(6) D-Fructose 1,6-bisphosphate <=> D-Fructose 6-phosphate. D-Fructose 1,6-bisphosphate + H2O <=> D-Fructose 6-phosphate + Orthophosphate (R00762, EC 3.1.3.11). Catalysed by fructose-1,6-bisphosphatase I: LRP31_13905; fructose-1,6-bisphosphatase II / sedoheptulose-1,7-bisphosphatase: glpX (LRP31_19330).
(7) D-Fructose 6-phosphate + D-Glyceraldehyde 3-phosphate <=> D-Erythrose 4-phosphate + D-Xylulose 5-phosphate (R01067, EC 2.2.1.1). Catalysed by transketolase: tkt (LRP31_06625), tkt (LRP31_13895).
(8) D-Erythrose 4-phosphate + Glycerone phosphate <=> Sedoheptulose 1,7-bisphosphate. Sedoheptulose 1,7-bisphosphate <=> Glycerone phosphate + D-Erythrose 4-phosphate (R01829, EC 4.1.2.13). Catalysed by fructose-bisphosphate aldolase, class I: LRP31_06605; fructose-bisphosphate aldolase, class II: fba.
(9) From the product of step 7: D-Erythrose 4-phosphate + D-Fructose 6-phosphate <=> Sedoheptulose 7-phosphate + D-Glyceraldehyde 3-phosphate. Sedoheptulose 7-phosphate + D-Glyceraldehyde 3-phosphate <=> D-Erythrose 4-phosphate + D-Fructose 6-phosphate (R08575, EC 2.2.1.2). Catalysed by transaldolase: fsa (LRP31_05510).
(10) From the product of step 8: Sedoheptulose 1,7-bisphosphate <=> Sedoheptulose 7-phosphate. Sedoheptulose 1,7-bisphosphate + H2O <=> Sedoheptulose 7-phosphate + Orthophosphate (R01845, EC 3.1.3.11, 3.1.3.37). Catalysed by fructose-1,6-bisphosphatase II / sedoheptulose-1,7-bisphosphatase: glpX.
(11) Sedoheptulose 7-phosphate + D-Glyceraldehyde 3-phosphate <=> D-Ribose 5-phosphate + D-Xylulose 5-phosphate (R01641, EC 2.2.1.1). Catalysed by transketolase: tkt.
(12) D-Ribose 5-phosphate <=> D-Ribulose 5-phosphate (R01056, EC 5.3.1.6). Catalysed by ribose 5-phosphate isomerase A: rpiA (LRP31_21340).
(13) From the product of step 11: D-Xylulose 5-phosphate <=> D-Ribulose 5-phosphate. D-Ribulose 5-phosphate <=> D-Xylulose 5-phosphate (R01529, EC 5.1.3.1). Catalysed by ribulose-phosphate 3-epimerase: rpe (LRP31_03115), LRP31_07160, rpe (LRP31_13870).
(14) D-Ribulose 5-phosphate <=> D-Ribulose 1,5-bisphosphate. ATP + D-Ribulose 5-phosphate <=> ADP + D-Ribulose 1,5-bisphosphate (R01523, EC 2.7.1.19). Catalysed by phosphoribulokinase: LRP31_13900.

## Pentose phosphate pathway (Pentose phosphate cycle) (module M00004, complete in this genome)
(1) beta-D-Glucose 6-phosphate <=> D-Glucono-1,5-lactone 6-phosphate. beta-D-Glucose 6-phosphate + NADP+ <=> D-Glucono-1,5-lactone 6-phosphate + NADPH + H+ (R02736, EC 1.1.1.363, 1.1.1.49). Catalysed by glucose-6-phosphate 1-dehydrogenase: zwf (LRP31_04815), zwf (LRP31_31840). Alternatively: beta-D-Glucose 6-phosphate + NAD+ <=> D-Glucono-1,5-lactone 6-phosphate + NADH + H+ (R10907, EC 1.1.1.363). Catalysed by glucose-6-phosphate 1-dehydrogenase: zwf.
(2) D-Glucono-1,5-lactone 6-phosphate <=> 6-Phospho-D-gluconate. D-Glucono-1,5-lactone 6-phosphate + H2O <=> 6-Phospho-D-gluconate (R02035, EC 3.1.1.31). Catalysed by 6-phosphogluconolactonase: pgl (LRP31_31845); 6-phosphogluconolactonase: LRP31_30615.
(3) 6-Phospho-D-gluconate <=> D-Ribulose 5-phosphate. 6-Phospho-D-gluconate + NADP+ <=> D-Ribulose 5-phosphate + CO2 + NADPH + H+ (R01528, EC 1.1.1.44). Catalysed by 6-phosphogluconate dehydrogenase: gnd (LRP31_04820), gndA (LRP31_08535). Alternatively: 6-Phospho-D-gluconate + NAD+ <=> D-Ribulose 5-phosphate + CO2 + NADH + H+ (R10221, EC 1.1.1.343). Catalysed by 6-phosphogluconate dehydrogenase: gnd, gndA.
(4) D-Ribulose 5-phosphate <=> D-Xylulose 5-phosphate. Reaction R01529 (rpe, LRP31_07160), as in step 13 of module M00165.
(5) From the product of step 3: D-Ribulose 5-phosphate <=> D-Ribose 5-phosphate. Reaction R01056 (rpiA), as in step 12 of module M00165.
(6) D-Ribose 5-phosphate + D-Xylulose 5-phosphate <=> Sedoheptulose 7-phosphate + D-Glyceraldehyde 3-phosphate. Reaction R01641 (tkt), as in step 11 of module M00165.
(7) Sedoheptulose 7-phosphate + D-Glyceraldehyde 3-phosphate <=> D-Erythrose 4-phosphate + D-Fructose 6-phosphate. Reaction R08575 (fsa), as in step 9 of module M00165.
(8) D-Erythrose 4-phosphate + D-Xylulose 5-phosphate <=> D-Fructose 6-phosphate + D-Glyceraldehyde 3-phosphate. Reaction R01067 (tkt), as in step 7 of module M00165.
(9) D-Fructose 6-phosphate <=> alpha-D-Glucose 6-phosphate. alpha-D-Glucose 6-phosphate <=> D-Fructose 6-phosphate (R13199, EC 5.3.1.9). Catalysed by glucose-6-phosphate isomerase: pgi (LRP31_00640); glucose-6-phosphate isomerase, archaeal: LRP31_14170.
(10) alpha-D-Glucose 6-phosphate <=> beta-D-Glucose 6-phosphate (R02739, EC 5.3.1.9). Catalysed by glucose-6-phosphate isomerase: pgi; glucose-6-phosphate isomerase, archaeal: LRP31_14170.

## Formaldehyde assimilation, ribulose monophosphate pathway (module M00345, complete in this genome)
(1) D-Ribulose 5-phosphate + Formaldehyde <=> D-arabino-Hex-3-ulose 6-phosphate (R05338, EC 4.1.2.43). Catalysed by 3-hexulose-6-phosphate synthase: LRP31_14175.
(2) D-arabino-Hex-3-ulose 6-phosphate <=> D-Fructose 6-phosphate (R05339, EC 5.3.1.27). Catalysed by 6-phospho-3-hexuloisomerase: LRP31_14180.
(3) D-Fructose 6-phosphate <=> D-Fructose 1,6-bisphosphate. ATP + D-Fructose 6-phosphate <=> ADP + D-Fructose 1,6-bisphosphate (R00756, EC 2.7.1.11). Catalysed by ATP-dependent phosphofructokinase / diphosphate-dependent phosphofructokinase: LRP31_01785.
(4) D-Fructose 1,6-bisphosphate <=> D-Glyceraldehyde 3-phosphate. Reaction R01068 (LRP31_06605, fba), as in step 5 of module M00165.

## Entner-Doudoroff pathway, glucose-6P => glyceraldehyde-3P + pyruvate (module M00008, complete in this genome)
(1) beta-D-Glucose 6-phosphate <=> D-Glucono-1,5-lactone 6-phosphate. Reaction R02736 (zwf), as in step 1 of module M00004.
(2) D-Glucono-1,5-lactone 6-phosphate <=> 6-Phospho-D-gluconate. Reaction R02035 (pgl, LRP31_30615), as in step 2 of module M00004.
(3) 6-Phospho-D-gluconate <=> 2-Dehydro-3-deoxy-6-phospho-D-gluconate. 6-Phospho-D-gluconate <=> 2-Dehydro-3-deoxy-6-phospho-D-gluconate + H2O (R02036, EC 4.2.1.12). Catalysed by phosphogluconate dehydratase: edd (LRP31_31850).
(4) 2-Dehydro-3-deoxy-6-phospho-D-gluconate <=> D-Glyceraldehyde 3-phosphate + Pyruvate (R05605, EC 4.1.2.14). Catalysed by 2-dehydro-3-deoxyphosphogluconate aldolase / (4S)-4-hydroxy-2-oxoglutarate aldolase: LRP31_11860.

## Ectoine degradation, ectoine => aspartate (module M00919, complete in this genome)
(1) Ectoine <=> N(alpha)-Acetyl-L-2,4-diaminobutyrate. Ectoine + H2O <=> N(alpha)-Acetyl-L-2,4-diaminobutyrate (R09800, EC 3.5.4.44). Catalysed by ectoine hydrolase: doeA (LRP31_14695), LRP31_30800.
(2) N(alpha)-Acetyl-L-2,4-diaminobutyrate <=> L-2,4-Diaminobutanoate. N(alpha)-Acetyl-L-2,4-diaminobutyrate + H2O <=> L-2,4-Diaminobutanoate + Acetate (R09801, EC 3.5.1.125). Catalysed by N2-acetyl-L-2,4-diaminobutanoate deacetylase: LRP31_10325, doeB (LRP31_14700).
(3) L-2,4-Diaminobutanoate <=> L-Aspartate 4-semialdehyde. L-Glutamate + L-Aspartate 4-semialdehyde <=> 2-Oxoglutarate + L-2,4-Diaminobutanoate (R06977, EC 2.6.1.76). Catalysed by diaminobutyrate-2-oxoglutarate transaminase: ectB (LRP31_09940), ectB (LRP31_10150); L-2,4-diaminobutyrate transaminase: LRP31_10310, LRP31_10530, LRP31_14640.
(4) L-Aspartate 4-semialdehyde <=> L-Aspartate. L-Aspartate 4-semialdehyde + NAD+ + H2O <=> L-Aspartate + NADH + H+ (R09805, EC 1.2.1.-). Catalysed by aspartate-semialdehyde dehydrogenase: LRP31_14645.

## Assimilatory nitrate reduction, nitrate => ammonia (module M00531, complete in this genome)
(1) Nitrate <=> Nitrite. Nitrite + Acceptor + H2O <=> Nitrate + Reduced acceptor (R00798, EC 1.7.99.-). Catalysed by assimilatory nitrate reductase catalytic subunit: LRP31_01275.
(2) Nitrite <=> Ammonia. Ammonia + 3 NAD+ + 2 H2O <=> Nitrite + 3 NADH + 3 H+ (R00787, EC 1.7.1.4). Catalysed by nitrite reductase [NAD(P)H] small subunit: nirD (LRP31_01280); nitrite reductase [NAD(P)H] large subunit: nirB (LRP31_01285). Alternatively: Ammonia + 3 NADP+ + 2 H2O <=> Nitrite + 3 NADPH + 3 H+ (R00789, EC 1.7.1.4). Catalysed by nitrite reductase [NAD(P)H] small subunit: nirD; nitrite reductase [NAD(P)H] large subunit: nirB.

## CAM (Crassulacean acid metabolism), light (module M00169, complete in this genome)
(1) (S)-Malate <=> Pyruvate + CO2. (S)-Malate + NADP+ <=> Pyruvate + CO2 + NADPH + H+ (R00216, EC 1.1.1.40). Catalysed by malate dehydrogenase (oxaloacetate-decarboxylating)(NADP+): LRP31_00915, LRP31_19715.
(2) Pyruvate <=> Phosphoenolpyruvate. ATP + Pyruvate + Orthophosphate <=> AMP + Phosphoenolpyruvate + Diphosphate (R00206, EC 2.7.9.1). Catalysed by pyruvate, orthophosphate dikinase: ppdK (LRP31_28900).

## Reductive citrate cycle (Arnon-Buchanan cycle) (module M00173, partly present)
(1) Acetyl-CoA <=> Pyruvate. Reaction R01196 or R10866. No gene is listed for this step.
(2) Pyruvate <=> Phosphoenolpyruvate. Reaction R00206 (ppdK), as in step 2 of module M00169.
(3) Phosphoenolpyruvate <=> Oxaloacetate. Reaction R00345. No gene is listed for this step.
* Alternative to steps 2-3: Pyruvate <=> Oxaloacetate. ATP + Pyruvate + HCO3- <=> ADP + Orthophosphate + Oxaloacetate (R00344, EC 6.4.1.1). Catalysed by pyruvate carboxylase: pyc (LRP31_05845).
(4) Oxaloacetate <=> (S)-Malate. (S)-Malate + NAD+ <=> Oxaloacetate + NADH + H+ (R00342, EC 1.1.1.37). Catalysed by malate dehydrogenase: mdh (LRP31_04460).
(5) (S)-Malate <=> Fumarate. (S)-Malate <=> Fumarate + H2O (R01082, EC 4.2.1.2). Catalysed by fumarate hydratase, class I: LRP31_10505; fumarate hydratase, class II: fumC (LRP31_25155).
(6) Fumarate <=> Succinate. Quinone + Succinate <=> Hydroquinone + Fumarate (R02164, EC 1.3.5.1). Catalysed by succinate dehydrogenase flavoprotein subunit: sdhA (LRP31_04595); succinate dehydrogenase iron-sulfur subunit: LRP31_04605; succinate dehydrogenase cytochrome b subunit: sdhC (LRP31_04585); succinate dehydrogenase membrane anchor subunit: sdhD (LRP31_04590).
(7) Succinate <=> Succinyl-CoA. ATP + Succinate + CoA <=> ADP + Orthophosphate + Succinyl-CoA (R00405, EC 6.2.1.5). Catalysed by succinyl-CoA synthetase alpha subunit: sucD (LRP31_04475); succinyl-CoA synthetase beta subunit: sucC (LRP31_04465).
(8) Succinyl-CoA <=> 2-Oxoglutarate. Reaction R01197. No gene is listed for this step.
(9) 2-Oxoglutarate <=> Isocitrate. Isocitrate + NADP+ <=> 2-Oxoglutarate + CO2 + NADPH + H+ (R00267, EC 1.1.1.42). Catalysed by isocitrate dehydrogenase: LRP31_23350.
(10) Isocitrate <=> cis-Aconitate. Isocitrate <=> cis-Aconitate + H2O (R01900, EC 4.2.1.3). Catalysed by aconitate hydratase: acnA (LRP31_04365).
(11) cis-Aconitate <=> Citrate. Citrate <=> cis-Aconitate + H2O (R01325, EC 4.2.1.3). Catalysed by aconitate hydratase: acnA.
(12) Citrate <=> (3S)-Citryl-CoA. Reaction R01322. No gene is listed for this step.
(13) (3S)-Citryl-CoA <=> Oxaloacetate + Acetyl-CoA. Reaction R00354. No gene is listed for this step.

## Assimilatory sulfate reduction, sulfate => H2S (module M00176, partly present)
(1) Sulfate <=> Adenylyl sulfate. ATP + Sulfate <=> Diphosphate + Adenylyl sulfate (R00529, EC 2.7.7.4). Catalysed by bifunctional enzyme CysN/CysC: cysN (LRP31_28640); sulfate adenylyltransferase subunit 2: cysD (LRP31_28645).
(2) Adenylyl sulfate <=> 3'-Phosphoadenylyl sulfate. ATP + Adenylyl sulfate <=> ADP + 3'-Phosphoadenylyl sulfate (R00509, EC 2.7.1.25). Catalysed by bifunctional enzyme CysN/CysC: cysN.
(3) 3'-Phosphoadenylyl sulfate <=> Sulfite. Thioredoxin + 3'-Phosphoadenylyl sulfate <=> Thioredoxin disulfide + Sulfite + Adenosine 3',5'-bisphosphate (R02021, EC 1.8.4.8). Catalysed by phosphoadenosine phosphosulfate reductase: LRP31_08705, LRP31_30445.
(4) Sulfite <=> Hydrogen sulfide. Hydrogen sulfide + 3 NADP+ + 3 H2O <=> Sulfite + 3 NADPH + 3 H+ (R00858, EC 1.8.1.2). Catalysed by sulfite reductase (NADPH) hemoprotein beta-component: LRP31_08700.

## Ectoine biosynthesis, aspartate => ectoine (module M00033, partly present)
(1) L-Aspartate <=> 4-Phospho-L-aspartate. ATP + L-Aspartate <=> ADP + 4-Phospho-L-aspartate (R00480, EC 2.7.2.4). Catalysed by aspartate kinase: LRP31_08060.
(2) 4-Phospho-L-aspartate <=> L-Aspartate 4-semialdehyde. L-Aspartate 4-semialdehyde + Orthophosphate + NADP+ <=> 4-Phospho-L-aspartate + NADPH + H+ (R02291, EC 1.2.1.11). Catalysed by aspartate-semialdehyde dehydrogenase: LRP31_04235.
(3) L-Aspartate 4-semialdehyde <=> L-2,4-Diaminobutanoate. Reaction R06977 (ectB, LRP31_10310, LRP31_10530, LRP31_14640), as in step 3 of module M00919.
(4) L-2,4-Diaminobutanoate <=> N(gamma)-Acetyldiaminobutyrate. Reaction R06978. No gene is listed for this step.
(5) N(gamma)-Acetyldiaminobutyrate <=> Ectoine. Reaction R06979. No gene is listed for this step.

## Galacturonate degradation, bacteria, galacturonate => pyruvate + glyceraldehyde-3P (module M00631, partly present)
(1) D-Galacturonate <=> D-Tagaturonate (R01983, EC 5.3.1.12). Catalysed by glucuronate isomerase: uxaC (LRP31_05570).
(2) D-Tagaturonate <=> D-Altronate. Reaction R02555. No gene is listed for this step.
(3) D-Altronate <=> 2-Dehydro-3-deoxy-D-gluconate. Reaction R01540. No gene is listed for this step.
(4) 2-Dehydro-3-deoxy-D-gluconate <=> 2-Dehydro-3-deoxy-6-phospho-D-gluconate. ATP + 2-Dehydro-3-deoxy-D-gluconate <=> ADP + 2-Dehydro-3-deoxy-6-phospho-D-gluconate (R01541, EC 2.7.1.45). Catalysed by 2-dehydro-3-deoxygluconokinase: LRP31_18465.
(5) 2-Dehydro-3-deoxy-6-phospho-D-gluconate <=> Pyruvate + D-Glyceraldehyde 3-phosphate. Reaction R05605 (LRP31_11860), as in step 4 of module M00008.

## Dimethylsulfoniopropionate (DMSP) degradation, demethylation pathway, DMSP => methanethiol (module M00990, partly present)
(1) S,S-Dimethyl-beta-propiothetin <=> 3-(Methylthio)propanoate. Reaction R10333. No gene is listed for this step.
(2) 3-(Methylthio)propanoate <=> 3-(Methylthio)propanoyl-CoA. ATP + 3-(Methylthio)propanoate + CoA <=> AMP + Diphosphate + 3-(Methylthio)propanoyl-CoA (R10820, EC 6.2.1.44). Catalysed by 3-(methylthio)propionyl---CoA ligase: LRP31_28880, LRP31_29910.
(3) 3-(Methylthio)propanoyl-CoA <=> 3-(Methylthio)acryloyl-CoA. 3-(Methylthio)propanoyl-CoA + Acceptor <=> 3-(Methylthio)acryloyl-CoA + Reduced acceptor (R11130, EC 1.3.99.41). Catalysed by 3-(methylsulfanyl)propanoyl-CoA dehydrogenase: LRP31_29285, LRP31_32355.
(4) 3-(Methylthio)acryloyl-CoA <=> Methanethiol + Acetaldehyde. Reaction R10936. No gene is listed for this step.

## Further reactions
* Acetyl-CoA <=> Malonyl-CoA. ATP + Acetyl-CoA + HCO3- <=> ADP + Orthophosphate + Malonyl-CoA (R00742, EC 6.4.1.2). Catalysed by acetyl-CoA carboxylase, biotin carboxylase subunit: accC (LRP31_22680), LRP31_31085; acetyl-CoA carboxylase carboxyl transferase subunit alpha: LRP31_07490; acetyl-CoA carboxylase carboxyl transferase subunit beta: accD (LRP31_01975); acetyl-CoA carboxylase biotin carboxyl carrier protein: accB (LRP31_22675), LRP31_31080.
* 3-Hydroxypropionyl-CoA <=> Propenoyl-CoA. 3-Hydroxypropionyl-CoA <=> Propenoyl-CoA + H2O (R03045, EC 4.2.1.17). Catalysed by enoyl-CoA hydratase: LRP31_32510; 3-hydroxyacyl-CoA dehydrogenase / enoyl-CoA hydratase / 3-hydroxybutyryl-CoA epimerase: LRP31_32340.
* Propenoyl-CoA <=> Propanoyl-CoA. Propanoyl-CoA + NADP+ <=> Propenoyl-CoA + NADPH + H+ (R00919, EC 1.3.1.-). Catalysed by acrylyl-CoA reductase (NADPH): LRP31_08740.
* Propanoyl-CoA <=> (S)-Methylmalonyl-CoA. ATP + Propanoyl-CoA + HCO3- <=> ADP + Orthophosphate + (S)-Methylmalonyl-CoA (R01859, EC 6.4.1.3). Catalysed by propionyl-CoA carboxylase alpha subunit: LRP31_19495; propionyl-CoA carboxylase beta subunit: LRP31_22110.
* (S)-Methylmalonyl-CoA <=> (R)-Methylmalonyl-CoA. (R)-Methylmalonyl-CoA <=> (S)-Methylmalonyl-CoA (R02765, EC 5.1.99.1). Catalysed by methylmalonyl-CoA/ethylmalonyl-CoA epimerase: mce (LRP31_17800).
* (R)-Methylmalonyl-CoA <=> Succinyl-CoA (R00833, EC 5.4.99.2). Catalysed by methylmalonyl-CoA mutase: LRP31_26910, scpA (LRP31_26915).
* Crotonoyl-CoA <=> (S)-3-Hydroxybutanoyl-CoA. (S)-3-Hydroxybutanoyl-CoA <=> Crotonoyl-CoA + H2O (R03026, EC 4.2.1.17). Catalysed by enoyl-CoA hydratase: LRP31_32510; 3-hydroxyacyl-CoA dehydrogenase / enoyl-CoA hydratase / 3-hydroxybutyryl-CoA epimerase: LRP31_32340.
* (S)-3-Hydroxybutanoyl-CoA <=> Acetoacetyl-CoA. (S)-3-Hydroxybutanoyl-CoA + NAD+ <=> Acetoacetyl-CoA + NADH + H+ (R01975, EC 1.1.1.35). Catalysed by 3-hydroxyacyl-CoA dehydrogenase / enoyl-CoA hydratase / 3-hydroxybutyryl-CoA epimerase: LRP31_32340; 3-hydroxyacyl-CoA dehydrogenase: LRP31_04850.
* Acetoacetyl-CoA <=> Acetyl-CoA. 2 Acetyl-CoA <=> CoA + Acetoacetyl-CoA (R00238, EC 2.3.1.9). Catalysed by acetyl-CoA C-acetyltransferase: LRP31_06285, LRP31_10040, LRP31_26945, LRP31_32345.
* Catechol <=> 2-Hydroxymuconate semialdehyde. Catechol + Oxygen <=> 2-Hydroxymuconate semialdehyde (R00816, EC 1.13.11.2). Catalysed by catechol 2,3-dioxygenase: LRP31_23120.
* 2-Hydroxymuconate <=> gamma-Oxalocrotonate (R03966, EC 5.3.2.6). Catalysed by 4-oxalocrotonate tautomerase: LRP31_04405, LRP31_13070, LRP31_16030, LRP31_26195.
* 4-Methylcatechol <=> 2-Hydroxy-5-methyl-cis,cis-muconic semialdehyde. 4-Methylcatechol + Oxygen <=> 2-Hydroxy-5-methyl-cis,cis-muconic semialdehyde (R05295, EC 1.13.11.2). Catalysed by catechol 2,3-dioxygenase: LRP31_23120.
* 2-Hydroxy-5-methyl-cis,cis-muconate <=> 2-Oxo-5-methyl-cis-muconate (R05389, EC 5.3.2.6). Catalysed by 4-oxalocrotonate tautomerase: LRP31_04405, LRP31_13070, LRP31_16030, LRP31_26195.
* Acetoacetyl-CoA <=> (R)-3-Hydroxybutanoyl-CoA. (R)-3-Hydroxybutanoyl-CoA + NADP+ <=> Acetoacetyl-CoA + NADPH + H+ (R01977, EC 1.1.1.36). Catalysed by acetoacetyl-CoA reductase: phbB (LRP31_06280).
* (2S)-Ethylmalonyl-CoA <=> (2R)-Ethylmalonyl-CoA (R09979, EC 5.1.99.1). Catalysed by methylmalonyl-CoA/ethylmalonyl-CoA epimerase: mce.
* Oxaloacetate + Acetyl-CoA <=> Citrate. Citrate + CoA <=> Acetyl-CoA + H2O + Oxaloacetate (R00351, EC 2.3.3.1). Catalysed by citrate synthase: gltA (LRP31_20380).
* Isocitrate <=> Oxalosuccinate. Isocitrate + NADP+ <=> Oxalosuccinate + NADPH + H+ (R01899, EC 1.1.1.42). Catalysed by isocitrate dehydrogenase: LRP31_23350.
* Oxalosuccinate <=> 2-Oxoglutarate. Oxalosuccinate <=> 2-Oxoglutarate + CO2 (R00268, EC 1.1.1.42). Catalysed by isocitrate dehydrogenase: LRP31_23350.
* 2-Oxoglutarate <=> L-Glutamate. L-Glutamate + NADP+ + H2O <=> 2-Oxoglutarate + Ammonia + NADPH + H+ (R00248, EC 1.4.1.13). Catalysed by glutamate synthase (NADPH) large chain: gltB (LRP31_11725); glutamate synthase (NADPH) small chain: LRP31_09445, LRP31_11730.
* L-threo-3-Methylaspartate <=> Mesaconate. L-threo-3-Methylaspartate <=> Mesaconate + Ammonia (R03696, EC 4.3.1.2). Catalysed by methylaspartate ammonia-lyase: LRP31_10480.
* 5-Oxopentanoate <=> Glutarate. 5-Oxopentanoate + NAD+ + H2O <=> Glutarate + NADH + H+ (R02401, EC 1.2.1.20). Catalysed by succinate-semialdehyde dehydrogenase / glutarate-semialdehyde dehydrogenase: LRP31_09995, LRP31_10315, LRP31_10500, LRP31_10675, LRP31_14095, LRP31_18430.
* (S)-2-Hydroxyglutarate <=> 2-Oxoglutarate. (S)-2-Hydroxyglutarate + Quinone <=> 2-Oxoglutarate + Hydroquinone (R12217, EC 1.1.5.13). Catalysed by (S)-2-hydroxyglutarate dehydrogenase: lhgO (LRP31_15380).
* Glutarate <=> Glutaryl-CoA. Glutarate + Succinyl-CoA <=> Glutaryl-CoA + Succinate (R13035, EC 2.8.3.-). Catalysed by glutaryl-CoA transferase: LRP31_16885.
* Glutaryl-CoA <=> Crotonoyl-CoA. Glutaryl-CoA + Electron-transferring flavoprotein <=> Crotonoyl-CoA + Reduced electron-transferring flavoprotein + CO2 (R02488, EC 1.3.8.6). Catalysed by glutaryl-CoA dehydrogenase: LRP31_12010.
* L-Lysine <=> D-Lysine (R00460, EC 5.1.1.10). Catalysed by amino-acid racemase: LRP31_05530.
* L-2-Aminoadipate 6-semialdehyde <=> L-2-Aminoadipate (R13037). Catalysed by L-aminoadipate-semialdehyde dehydrogenase: LRP31_12045.
* Glycine <=> L-Serine. 5,10-Methylenetetrahydrofolate + Glycine + H2O <=> Tetrahydrofolate + L-Serine (R00945, EC 2.1.2.1). Catalysed by glycine hydroxymethyltransferase: LRP31_10830, LRP31_24105.
* Hydroxypyruvate <=> D-Glycerate. D-Glycerate + NAD+ <=> Hydroxypyruvate + NADH + H+ (R01388, EC 1.1.1.26, 1.1.1.81). Catalysed by glyoxylate reductase: LRP31_00065; glyoxylate/hydroxypyruvate reductase: LRP31_00415.
* D-Glycerate <=> 2-Phospho-D-glycerate. D-Glycerate + ATP <=> 2-Phospho-D-glycerate + ADP (R08572, EC 2.7.1.165). Catalysed by glycerate 2-kinase: LRP31_25990; glycerate 2-kinase: LRP31_01580.
* 2-Phospho-D-glycerate <=> Phosphoenolpyruvate. 2-Phospho-D-glycerate <=> Phosphoenolpyruvate + H2O (R00658, EC 4.2.1.11). Catalysed by enolase 1/2/3: eno (LRP31_21990).
* trans-Cinnamate <=> cis-3-(3-Carboxyethenyl)-3,5-cyclohexadiene-1,2-diol. trans-Cinnamate + Oxygen + NADH + H+ <=> cis-3-(3-Carboxyethenyl)-3,5-cyclohexadiene-1,2-diol + NAD+ (R06783, EC 1.14.12.19). Catalysed by 3-phenylpropionate/trans-cinnamate dioxygenase ferredoxin reductase component: LRP31_00240, LRP31_02165; 3-phenylpropionate/trans-cinnamate dioxygenase ferredoxin component: LRP31_02170, LRP31_16480.
* 5-Carboxy-2-pentenoyl-CoA <=> (3S)-3-Hydroxyadipyl-CoA. 5-Carboxy-2-pentenoyl-CoA + H2O <=> (3S)-3-Hydroxyadipyl-CoA (R06942, EC 4.2.1.17). Catalysed by enoyl-CoA hydratase: LRP31_32510; 3-hydroxyacyl-CoA dehydrogenase / enoyl-CoA hydratase / 3-hydroxybutyryl-CoA epimerase: LRP31_32340.
* (3S)-3-Hydroxyadipyl-CoA <=> 3-Oxoadipyl-CoA. (3S)-3-Hydroxyadipyl-CoA + NAD+ <=> 3-Oxoadipyl-CoA + NADH + H+ (R06941, EC 1.1.1.157, 1.1.1.35). Catalysed by 3-hydroxybutyryl-CoA dehydrogenase: LRP31_07850; 3-hydroxyacyl-CoA dehydrogenase / enoyl-CoA hydratase / 3-hydroxybutyryl-CoA epimerase: LRP31_32340.
* 3-Oxoadipyl-CoA <=> Succinyl-CoA. Succinyl-CoA + Acetyl-CoA <=> CoA + 3-Oxoadipyl-CoA (R00829, EC 2.3.1.174). Catalysed by 3-oxoadipyl-CoA thiolase: pcaF (LRP31_04945).
* CO2 <=> Formylmethanofuran. Formylmethanofuran + 2 Oxidized ferredoxin + H2O <=> Methanofuran + 2 Reduced ferredoxin + CO2 + 2 H+ (R03015, EC 1.2.7.12). Catalysed by formylmethanofuran dehydrogenase subunit A: LRP31_14035; formylmethanofuran dehydrogenase subunit B: LRP31_14030; formylmethanofuran dehydrogenase subunit C: LRP31_14045.
* Formylmethanofuran <=> 5-Formyl-5,6,7,8-tetrahydromethanopterin. Formylmethanofuran + 5,6,7,8-Tetrahydromethanopterin <=> Methanofuran + 5-Formyl-5,6,7,8-tetrahydromethanopterin (R03390, EC 2.3.1.101). Catalysed by formylmethanofuran--tetrahydromethanopterin N-formyltransferase: fhcD (LRP31_14040).
* 5-Formyl-5,6,7,8-tetrahydromethanopterin <=> 5,10-Methenyltetrahydromethanopterin. 5,10-Methenyltetrahydromethanopterin + H2O <=> 5-Formyl-5,6,7,8-tetrahydromethanopterin + H+ (R03464, EC 3.5.4.27). Catalysed by methenyltetrahydromethanopterin cyclohydrolase: mch (LRP31_14005).
* Acetate <=> Acetyl phosphate. ATP + Acetate <=> ADP + Acetyl phosphate (R00315, EC 2.7.2.1). Catalysed by acetate kinase: LRP31_14375.
* Acetate <=> Acetyl-CoA. ATP + Acetate + CoA <=> AMP + Diphosphate + Acetyl-CoA (R00235, EC 6.2.1.1). Catalysed by acetyl-CoA synthetase: acs (LRP31_05455).
* Formate + Tetrahydrofolate <=> 10-Formyltetrahydrofolate. Tetrahydrofolate + Formate + ATP <=> ADP + Orthophosphate + 10-Formyltetrahydrofolate (R00943, EC 6.3.4.3). Catalysed by formate--tetrahydrofolate ligase: LRP31_12535.
